Pantothenate and CoA biosynthesis in Nitrosomonas sp. AL212
Subsystem of KBase model GCF_000175095.2, a genome-scale metabolic model of Nitrosomonas sp. AL212. It holds 11 reactions and 8 genes.
The model file names no subsystems; reactions are grouped by the subsystem or pathway that their identifiers have in BiGG, VMH, KEGG or MetaCyc, so a group may be only a fragment of its pathway.

- CoA + apo-ACP <=> Adenosine 3-5-bisphosphate + ACP in the cytosol. CoA:apo-[acyl-carrier-protein] pantetheinephosphotransferase (EC 2.7.8.-, 2.7.8.7), encoded by NAL212_RS04310.
- ATP + PAN <=> ADP + H+ + 4-phosphopantothenate in the cytosol. ATP:pantothenate 4'-phosphotransferase (EC 2.7.1.33), encoded by NAL212_RS04985.
- CTP + L-Cysteine + 4-phosphopantothenate => PPi + CMP + 2 H+ + (R)-4'-Phosphopantothenoyl-L-cysteine in the cytosol. (R)-4'-Phosphopantothenate:L-cysteine ligase (EC 6.3.2.5), encoded by NAL212_RS06395.
- H+ + (R)-4'-Phosphopantothenoyl-L-cysteine => CO2 + Phosphopantetheine in the cytosol. N-[(R)-4'-Phosphopantothenoyl]-L-cysteine carboxy-lyase (EC 4.1.1.36), encoded by NAL212_RS06395.
- ATP + Phosphopantetheine <=> PPi + Dephospho-CoA in the cytosol. ATP:pantetheine-4'-phosphate adenylyltransferase (EC 2.7.7.3), encoded by NAL212_RS01430.
- ATP + Dephospho-CoA => ADP + CoA + H+ in the cytosol. ATP:dephospho-CoA 3'-phosphotransferase (EC 2.7.1.24), encoded by NAL212_RS01375.
- ATP + L-Cysteine + 4-phosphopantothenate => PPi + AMP + 2 H+ + (R)-4'-Phosphopantothenoyl-L-cysteine in the cytosol. (R)-4'-Phosphopantothenate:L-cysteine ligase (EC 6.3.2.5, 6.3.2.51), encoded by NAL212_RS06395.
- NADP + Pantoate <=> NADPH + H+ + 2-Dehydropantoate in the cytosol. (R)-Pantoate:NADP+ 2-oxidoreductase (EC 1.1.1.169), encoded by NAL212_RS10010.
- H2O + 3-Methyl-2-oxobutanoate + 5-10-Methylenetetrahydrofolate <=> Tetrahydrofolate + 2-Dehydropantoate in the cytosol. 5,10-Methylenetetrahydrofolate:3-methyl-2-oxobutanoate hydroxymethyltransferase (EC 2.1.2.11), encoded by NAL212_RS14970.
- NADPH + H+ + ALCTT <=> NADP + 2,3-Dihydroxy-isovalerate in the cytosol. 2,3-Dihydroxy-3-methylbutanoate:NADP+ oxidoreductase (isomerizing) (EC 1.1.1.86), encoded by NAL212_RS10010.
- 2,3-Dihydroxy-isovalerate => H2O + 3-Methyl-2-oxobutanoate in the cytosol. 2,3-Dihydroxy-3-methylbutanoate hydro-lyase (EC 4.2.1.9), encoded by NAL212_RS10730.

Genes: NAL212_RS06395, NAL212_RS10730, NAL212_RS01375, NAL212_RS01430, NAL212_RS04310, NAL212_RS04985, NAL212_RS10010, NAL212_RS14970